SRR9205560.asm1 (Gibbons-Lab/2021_microbiome_course_data): Cysteine Metabolism
Organism: an organism or community that the file does not name
17 reactions and 29 genes.
The model file names no subsystems; reactions are grouped by the subsystem or pathway that their identifiers have in BiGG, VMH, KEGG or MetaCyc, so a group may be only a fragment of its pathway.

1. 3-sulfino-alanine transaminase (irreversible), EC 2.6.1.1
   3-Sulfino-L-alanine + 2-Oxoglutarate + H+ ⇌ 3-Sulfinopyruvate + L-Glutamate  (cytosol)
   Genes: k141_107_6 or k141_85_155
   MetaNetX MNXR94980

2. Alanyl aminopeptidase (cys-gly), EC 3.4.11.1, 3.4.11.2, 3.4.11.23, 3.4.13.-, 3.4.13.18
   Cys Gly + H2O → L-Cysteine + Glycine  (cytosol)
   Genes: k141_166_119 or k141_63_131 or k141_80_74 or (k141_118_29 and k141_137_248)
   Rhea 28783, 28784; KEGG R00899; MetaNetX MNXR95828

3. Cysteine Desulfhydrase, EC 4.4.1.1, 4.4.1.28, 4.4.1.8
   L-Cysteine + H2O → Hydrogen sulfide + Ammonium + Pyruvate  (cytosol)
   Genes: k141_10_56 or k141_114_15 or k141_142_28 or k141_63_16 or k141_85_46
   Rhea 24931, 24932; KEGG R00782; MetaNetX MNXR96994

4. Cysteine synthase, EC 2.5.1.47, 2.5.1.65
   O-Acetyl-L-serine + Hydrogen sulfide → Acetate + L-Cysteine + H+  (cytosol)
   Genes: k141_114_15 or k141_124_9 or k141_52_65
   Rhea 14829, 14830; KEGG R00897; MetaNetX MNXR97007

5. Cysteine desulfurase
   L-Cysteine ⇌ L-Alanine + Sulfur  (cytosol)
   Genes: k141_125_71
   MetaNetX MNXR138195

6. Cysteine transaminase, EC 2.6.1.1, 2.6.1.3
   2-Oxoglutarate + L-Cysteine → L-Glutamate + Mercaptopyruvate  (cytosol)
   Genes: k141_107_6 or k141_125_365 or k141_85_155
   Rhea 17441, 17442; KEGG R00895, R00896; MetaNetX MNXR96990

7. Cysteine synthase, EC 2.5.1.47, 2.5.1.65
   O-Acetyl-L-serine + Hydrogen sulfide → Acetate + L-Cysteine + H+  (cytosol)
   Genes: k141_52_65
   Rhea 14829, 14830; KEGG R00897; MetaNetX MNXR97007

8. ASPA2
   3-Sulfino-L-alanine + 2-Oxoglutarate + H+ → 3-Sulfinopyruvate + L-Glutamate  (cytosol)
   Genes: k141_107_6

9. Sulfate adenyltransferase, EC 2.7.7.4
   ATP + GTP + H2O + Sulfate → Adenosine 5'-phosphosulfate + GDP + Phosphate + Diphosphate  (cytosol)
   Genes: k141_9_74 and k141_9_75
   MetaNetX MNXR104241

10. Adenylyl-sulfate kinase, EC 2.7.1.25
   Adenosine 5'-phosphosulfate + ATP → ADP + H+ + 3'-Phosphoadenylyl sulfate  (cytosol)
   Genes: k141_9_73 or k141_9_75 or (k141_9_74 and k141_9_75)
   Rhea 24152, 24153; KEGG R00509; MetaNetX MNXR95159

11. Phosphoadenylyl-sulfate reductase (thioredoxin), EC 1.8.4.8
   3'-Phosphoadenylyl sulfate + Reduced thioredoxin → 2 H+ + Adenosine 3',5'-bisphosphate + Sulfite + Oxidized thioredoxin  (cytosol)
   Genes: k141_106_141 or k141_106_43 or k141_60_47
   KEGG R02021; MetaNetX MNXR102376

12. 3',5'-bisphosphate nucleotidase, EC 3.1.3.7, 3.1.3.97
   H2O + Adenosine 3',5'-bisphosphate → AMP + Phosphate  (cytosol)
   Genes: k141_9_71
   Rhea 10040, 10041; KEGG R00188; MetaNetX MNXR96321

13. Sulfite reductase (NADPH2), EC 1.8.1.2
   5 H+ + 3 NADPH + Sulfite → 3 H2O + Hydrogen sulfide + 3 NADP+  (cytosol)
   Genes: k141_109_3 or k141_61_47
   Rhea 13801, 13802; KEGG R00858; MetaNetX MNXR104650

14. Serine O-acetyltransferase, EC 2.3.1.30
   Acetyl-CoA + L-Serine ⇌ O-Acetyl-L-serine + CoA  (cytosol)
   Genes: k141_137_130 or k141_156_284 or k141_9_51
   Rhea 24560, 24561; KEGG R00586; MetaNetX MNXR104275

15. Cysteine synthase  Thiosulfate, EC 2.5.1.47, 2.5.1.49, 4.2.99.8
   O-Acetyl-L-serine + Reduced thioredoxin + Thiosulfate → Acetate + L-Cysteine + H+ + Sulfite + Oxidized thioredoxin  (cytosol)
   Genes: k141_114_15 or k141_52_65
   KEGG R04859; MetaNetX MNXR95636

16. O-acetyl-L-serine sulfhydrylase, EC 2.5.1.47
   O-Acetyl-L-serine + Thiosulfate → Acetate + S-Sulfo-L-cysteine  (cytosol)
   Genes: k141_52_65 or k141_79_4
   Rhea 30891, 30892; KEGG R03132; MetaNetX MNXR95415

17. S-sulfo-L-cysteine sulfite lyase
   2 Reduced glutathione + S-Sulfo-L-cysteine → L-Cysteine + Oxidized glutathione + H+ + Sulfite  (cytosol)
   MetaNetX MNXR104299

Genes: k141_107_6, k141_85_155, k141_9_73, k141_9_75, k141_9_74, k141_114_15, k141_52_65, k141_166_119, k141_63_131, k141_80_74, k141_118_29, k141_137_248, k141_9_71, k141_10_56, k141_142_28, k141_63_16, k141_85_46, k141_125_71, k141_124_9, k141_125_365, k141_106_141, k141_106_43, k141_60_47, k141_137_130, k141_156_284, k141_9_51, k141_79_4, k141_109_3, k141_61_47